Cardiolipin Biosynthesis CL(a-13:0/i-21:0/a-17:0/a-17:0) (SMP0048212, PW049118)

Organism: Homo sapiens
Category: Disease

Summary
Cardiolipin (CL) is an important component of the inner mitochondrial membrane where it constitutes about 20% of the total lipid composition. It is essential for the optimal function of numerous enzymes that are involved in mitochondrial energy metabolism. (Wikipedia) Cardiolipin biosynthesis occurs mainly in the mitochondria, but there also exists an alternative synthesis route for CDP-diacylglycerol that takes place in the endoplasmic reticulum. This second route may supplement this pathway. All membrane-localized enzymes are coloured dark green in the image. First, dihydroxyacetone phosphate (or glycerone phosphate) from glycolysis is used by the cytosolic enzyme glycerol-3-phosphate dehydrogenase [NAD(+)] to synthesize sn-glycerol 3-phosphate. Second, the mitochondrial outer membrane enzyme glycerol-3-phosphate acyltransferase esterifies an acyl-group to the sn-1 position of sn-glycerol 3-phosphate to form 1-acyl-sn-glycerol 3-phosphate (lysophosphatidic acid or LPA). Third, the enzyme 1-acyl-sn-glycerol-3-phosphate acyltransferase converts LPA into phosphatidic acid (PA or 1,2-diacyl-sn-glycerol 3-phosphate) by esterifying an acyl-group to the sn-2 position of the glycerol backbone. PA is then transferred to the inner mitochondrial membrane to continue cardiolipin synthesis. Fourth, magnesium-dependent phosphatidate cytidylyltransferase catalyzes the conversion of PA into CDP-diacylglycerol. Fifth, CDP-diacylglycerol--glycerol-3-phosphate 3-phosphatidyltransferase synthesizes phosphatidylglycerophosphate (PGP). Sixth, phosphatidylglycerophosphatase and protein-tyrosine phosphatase dephosphorylates PGP to form phosphatidylglycerol (PG). Last, cardiolipin synthase catalyzes the synthesis of cardiolipin by transferring a phosphatidyl group from a second CDP-diacylglycerol to PG. It requires a divalent metal cation cofactor. Newly synthesized cardiolipins undergo remodeling, a process carried out by the enzyme tafazzin. A mutated tafazzin gene disrupts this post-synthetic remodeling and causes Barth syndrome (BTHS), an X-linked human disease (PMID: 16973164). BTHS patients seem to lack acyl specificity and consequently, many potential cardiolipin species can exist (PMID: 16226238).

Proteins
Phosphatidate cytidylyltransferase 2 (CDS2, O95674); Cardiolipin synthase (CRLS1, Q9UJA2); CDP-diacylglycerol--glycerol-3-phosphate 3-phosphatidyltransferase, mitochondrial (PGS1, Q32NB8); Glycerol-3-phosphate acyltransferase 1, mitochondrial (GPAM, Q9HCL2); Glycerol-3-phosphate dehydrogenase [NAD(+)], cytoplasmic (GPD1, P21695); Phosphatidylglycerophosphatase and protein-tyrosine phosphatase 1 (PTPMT1, Q8WUK0); 1-acyl-sn-glycerol-3-phosphate acyltransferase epsilon (AGPAT5, Q9NUQ2)

Metabolites
Anteisotridecanoyl-CoA; CDP-DG(a-13:0/i-21:0); CDP-DG(a-17:0/a-17:0); CL(a-13:0/i-21:0/a-17:0/a-17:0); Coenzyme A; Cytidine monophosphate; Cytidine triphosphate; Dihydroxyacetone phosphate; Glycerol 3-phosphate; Hydrogen Ion; Isoheneicosanoyl-CoA; LPA(a-13:0/0:0); NAD; NADH; PA(a-13:0/i-21:0); PG(a-13:0/i-21:0); PGP(a-13:0/i-21:0); Phosphate; Pyrophosphate; Water

Reactions and transport
1. NADH + Dihydroxyacetone phosphate + Hydrogen Ion => NAD + Glycerol 3-phosphate; catalyst: Glycerol-3-phosphate dehydrogenase [NAD(+)], cytoplasmic (GPD1)
2. Anteisotridecanoyl-CoA + Glycerol 3-phosphate => Coenzyme A + LPA(a-13:0/0:0); catalyst: Glycerol-3-phosphate acyltransferase 1, mitochondrial (GPAM)
3. Isoheneicosanoyl-CoA + LPA(a-13:0/0:0) => Coenzyme A + PA(a-13:0/i-21:0); catalyst: 1-acyl-sn-glycerol-3-phosphate acyltransferase epsilon (AGPAT5)
4. Cytidine triphosphate + PA(a-13:0/i-21:0) => CDP-DG(a-13:0/i-21:0) + Pyrophosphate; catalyst: Phosphatidate cytidylyltransferase 2 (CDS2); EC 2.7.7.41
5. CDP-DG(a-13:0/i-21:0) + Glycerol 3-phosphate => Cytidine monophosphate + PGP(a-13:0/i-21:0); catalyst: CDP-diacylglycerol--glycerol-3-phosphate 3-phosphatidyltransferase, mitochondrial (PGS1); EC 2.7.8.5
6. PGP(a-13:0/i-21:0) + Water => PG(a-13:0/i-21:0) + Phosphate; catalyst: Phosphatidylglycerophosphatase and protein-tyrosine phosphatase 1 (PTPMT1)
7. PG(a-13:0/i-21:0) + CDP-DG(a-17:0/a-17:0) => Cytidine monophosphate + CL(a-13:0/i-21:0/a-17:0/a-17:0); catalyst: Cardiolipin synthase (CRLS1)

Linked pathways
Glycolysis via Dihydroxyacetone phosphate

References
PMID 16678169, PMID 21173190, PMID 22409430, PMID 18238778, PMID 16460752, PMID 24549054, PMID 7772607, PMID 14702039, PMID 17974005